1382925.3 (emmamglass/reconstructor): Exchange and demand reactions
Organism: Helicobacter pylori oki673
68 reactions.

Boundary reactions, extracellular, both ways: Mg; Fe2+; Pantoate; Co3+; L-ala-L-his; Glycerophosphoethanolamine; NH3; dAMP; Canavanine; 5-O--1-Carboxyvinyl-3-phosphoshikimate; Sphinganine 1-phosphate; gly-L-asn; (2R)-2-azaniumyl-4-{[(2R)-2-azaniumyl-2-carboxylatoethyl]sulfanyl}butanoate; UDP-galactose; Tetradecenoyl-CoA; Ca2+; Citrate; fructoselysine; TPP; L-ala-L-leu; L-Prolinylglycine; 2-Dehydropantoate; Sulfite; 3MOP; K+; 2-Oxoglutarate; FADH2; Acetyl-ACP; Cl-; 5-Methyltetrahydrofolate; hexadecanoyl-acp; L-met-L-ala; Mn2+; Na+; Cellotetraose; Carnosine; N2; Isocitrate; Dethiobiotin; Phytate; tetracosanoate; Glycerophosphoglycerol; H+; H2O; methymenaquinol 7; L-Alanine; L-Arginine; L-Asparagine; L-Aspartate; L-Cysteine; L-Glutamine; L-Glutamate; Glycine; L-Histidine; L-Isoleucine; L-Leucine; L-Lysine; L-Methionine; L-Phenylalanine; L-Proline; L-Serine; L-Threonine; L-Tryptophan; L-Tyrosine; L-Valine; D-Glucose; Co2+.
Boundary reactions, cytosol, leaves the system: Biomass.